# Cardiolipin Biosynthesis CL(18:4(6Z,9Z,12Z,15Z)/14:0/22:5(4Z,7Z,10Z,13Z,16Z)/14:0) (SMP0297098)

Organism: Mus musculus
Category: Metabolite Pathway / Metabolic

## Reactions among these elements
1. Dihydroxyacetone phosphate + NADH => Glycerol 3-phosphate + NAD; enzyme: Glycerol-3-phosphate dehydrogenase [NAD(+)], cytoplasmic (Gpd1)
2. Stearidonoyl-CoA + Glycerol 3-phosphate => Coenzyme A + LysoPA(18:4(6Z,9Z,12Z,15Z)/0:0); enzyme: Glycerol-3-phosphate acyltransferase (Gpam)

## Proteins
Glycerol-3-phosphate dehydrogenase [NAD(+)], cytoplasmic (Gpd1, P13707); Glycerol-3-phosphate dehydrogenase [NAD(+)], cytoplasmic (Gpd1, Q5DTS5); 1-Acyl-sn-glycerol-3-phosphate acyltransferase epsilon (Agpat5, Q9D1E8); 1-acyl-sn-glycerol-3-phosphate acyltransferase epsilon (Agpat5, Q8CGN6); Phosphatidate cytidylyltransferase 2 (Cds2, Q99L43); Phosphatidate cytidylyltransferase 2 (Cds2, Q6NSU1); CDP-diacylglycerol--glycerol-3-phosphate 3-phosphatidyltransferase, mitochondrial (Pgs1, Q8BHF7); CDP-diacylglycerol--glycerol-3-phosphate 3-phosphatidyltransferase, mitochondrial (Pgs1, Q8R4R7); Phosphatidylglycerophosphatase and protein-tyrosine phosphatase 1 (Ptpmt1, Q66GT5); Phosphatidylglycerophosphatase and protein-tyrosine phosphatase 1 (Ptpmt1, Q9D622); Glycerol-3-phosphate acyltransferase; Cardiolipin synthase

## Genes in the diagram
Gpam, Crls1

## Metabolites
Coenzyme A; Cytidine monophosphate; Cytidine triphosphate; Dihydroxyacetone phosphate; Glycerol 3-phosphate; Hydrogen Ion; LysoPA(18:4(6Z,9Z,12Z,15Z)/0:0); NAD; NADH; PA(18:4(6Z,9Z,12Z,15Z)/14:0); PG(16:0/16:0); Phosphate; Pyrophosphate; Stearidonoyl-CoA; Tetradecanoyl-CoA ; Water

## Summary
Cardiolipin (CL) is an important component of the inner mitochondrial membrane where it constitutes about 20% of the total lipid composition. It is essential for the optimal function of numerous enzymes that are involved in mitochondrial energy metabolism (Wikipedia). Cardiolipin biosynthesis occurs mainly in the mitochondria, but there also exists an alternative synthesis route for CDP-diacylglycerol that takes place in the endoplasmic reticulum. This second route may supplement this pathway. All membrane-localized enzymes are coloured dark green in the image. First, dihydroxyacetone phosphate (or glycerone phosphate) from glycolysis is used by the cytosolic enzyme glycerol-3-phosphate dehydrogenase [NAD(+)] to synthesize sn-glycerol 3-phosphate. Second, the mitochondrial outer membrane enzyme glycerol-3-phosphate acyltransferase esterifies an acyl-group to the sn-1 position of sn-glycerol 3-phosphate to form 1-acyl-sn-glycerol 3-phosphate (lysophosphatidic acid or LPA). Third, the enzyme 1-acyl-sn-glycerol-3-phosphate acyltransferase converts LPA into phosphatidic acid (PA or 1,2-diacyl-sn-glycerol 3-phosphate) by esterifying an acyl-group to the sn-2 position of the glycerol backbone. PA is then transferred to the inner mitochondrial membrane to continue cardiolipin synthesis. Fourth, magnesium-dependent phosphatidate cytidylyltransferase catalyzes the conversion of PA into CDP-diacylglycerol. Fifth, CDP-diacylglycerol--glycerol-3-phosphate 3-phosphatidyltransferase synthesizes phosphatidylglycerophosphate (PGP). Sixth, phosphatidylglycerophosphatase and protein-tyrosine phosphatase dephosphorylates PGP to form phosphatidylglycerol (PG). Last, cardiolipin synthase catalyzes the synthesis of cardiolipin by transferring a phosphatidyl group from a second CDP-diacylglycerol to PG. It requires a divalent metal cation cofactor.

## References
PMID 3027100, PMID 3755721, PMID 3015943, PMID 1721057, PMID 16682971, PMID 16141072